A KEGG organism pathway
Organism: Escherichia coli SMS-3-5 (environmental) (Prokaryotes > Bacteria > Enterobacteria > Escherichia)
Projected from a reference pathway through KEGG orthologs, so not all of it need apply to this organism.

Interactions and regulation (reference wiring, genes placed by orthology)
- ptsI activates ptsH/EcSMS35_3771 [ptsH] by phosphorylation.
- ptsH/EcSMS35_3771 [ptsH] activates the complex of crr + ptsG, nagE, the complex of malX/EcSMS35_2961 [malX] + crr, scrA, the complex of ascF + crr, the complex of treB + crr, the complex of murP + crr, the complex of chbC/EcSMS35_1634 [celB] + chbB/EcSMS35_1633 [celA] + chbA/EcSMS35_1635 [celC], cmtB/mtlA, the complex of manZ + manY + manX, the complex of EcSMS35_4477 [sorM] + EcSMS35_4478 [sorA] + EcSMS35_4479 [sorB] + EcSMS35_4480 [sorF], the complex of agaV + agaE + agaW + agaF, the complex of agaB + agaF + agaD + agaC, the complex of srlE + srlB + srlA, the complex of gatB/EcSMS35_3768 [gatB] + gatC/EcSMS35_3769 [gatC] + gatA/EcSMS35_3767 [gatA] and the complex of ulaA + ulaC + ulaB by phosphorylation.
- The complex of crr + ptsG is linked to D-Glucose 6-phosphate (relation type not given).
- The complex of manZ + manY + manX is linked to D-Mannose 6-phosphate (relation type not given).
- nagE is linked to N-Acetyl-D-glucosamine 6-phosphate (relation type not given).
- The complex of malX/EcSMS35_2961 [malX] + crr is linked to Maltose 6'-phosphate/D-Glucose 6-phosphate (relation type not given).
- The complex of EcSMS35_4477 [sorM] + EcSMS35_4478 [sorA] + EcSMS35_4479 [sorB] + EcSMS35_4480 [sorF] is linked to Sorbose 1-phosphate (relation type not given).
- scrA is linked to Sucrose 6-phosphate (relation type not given).
- The complex of ascF + crr is linked to Arbutin 6-phosphate/Salicin 6-phosphate/6-Phospho-beta-D-glucosyl-(1,4)-D-glucose (relation type not given).
- The complex of agaB + agaF + agaD + agaC is linked to D-Galactosamine 6-phosphate (relation type not given).
- The complex of agaV + agaE + agaW + agaF is linked to N-Acetyl-D-galactosamine 6-phosphate (relation type not given).
- The complex of murP + crr is linked to N-Acetylmuramic acid 6-phosphate (relation type not given).
- The complex of treB + crr is linked to alpha,alpha'-Trehalose 6-phosphate (relation type not given).
- The complex of gatB/EcSMS35_3768 [gatB] + gatC/EcSMS35_3769 [gatC] + gatA/EcSMS35_3767 [gatA] is linked to Galactitol 1-phosphate (relation type not given).
- The complex of srlE + srlB + srlA is linked to Sorbitol 6-phosphate (relation type not given).
- cmtB/mtlA is linked to D-Mannitol 1-phosphate (relation type not given).
- The complex of ulaA + ulaC + ulaB is linked to L-Ascorbate 6-phosphate (relation type not given).
- The complex of chbC/EcSMS35_1634 [celB] + chbB/EcSMS35_1633 [celA] + chbA/EcSMS35_1635 [celC] is linked to N,N'-Diacetylchitobiose 6'-phosphate/6-Phospho-beta-D-glucosyl-(1,4)-D-glucose (relation type not given).
- ptsI activates fruB group (fruB, ptnE, ptsH, EcSMS35_3771 [ptsH]) by phosphorylation.
- fruB group activates fruA/EcSMS35_3996 [fruB] by phosphorylation.
- D-Glucose is linked to the complex of crr + ptsG (relation type not given).
- D-Mannose is linked to the complex of manZ + manY + manX (relation type not given).
- fruK is linked to beta-D-Fructose 1,6-bisphosphate (relation type not given).
- N-Acetyl-D-glucosamine is linked to nagE (relation type not given).
- Maltose/D-Glucose is linked to the complex of malX/EcSMS35_2961 [malX] + crr (relation type not given).
- Sorbose is linked to the complex of EcSMS35_4477 [sorM] + EcSMS35_4478 [sorA] + EcSMS35_4479 [sorB] + EcSMS35_4480 [sorF] (relation type not given).
- ptsP activates ptsO by phosphorylation.
- ptsO activates ptsN by phosphorylation.
- Sucrose is linked to scrA (relation type not given).
- Arbutin/Salicin/Cellobiose is linked to the complex of ascF + crr (relation type not given).
- N-Acetyl-D-galactosamine is linked to the complex of agaV + agaE + agaW + agaF (relation type not given).
- D-Galactosamine is linked to the complex of agaB + agaF + agaD + agaC (relation type not given).
- Nitrogen is linked to ptsN (relation type not given).
- alpha,alpha-Trehalose is linked to the complex of treB + crr (relation type not given).
- N-Acetylmuramate is linked to the complex of murP + crr (relation type not given).
- D-Sorbitol is linked to the complex of srlE + srlB + srlA (relation type not given).
- Galactitol is linked to the complex of gatB/EcSMS35_3768 [gatB] + gatC/EcSMS35_3769 [gatC] + gatA/EcSMS35_3767 [gatA] (relation type not given).
- Mannitol is linked to cmtB/mtlA (relation type not given).
- Ascorbate is linked to the complex of ulaA + ulaC + ulaB (relation type not given).
- Cellobiose/Chitobiose is linked to the complex of chbC/EcSMS35_1634 [celB] + chbB/EcSMS35_1633 [celA] + chbA/EcSMS35_1635 [celC] (relation type not given).

Genes
- ptsI (EcSMS35_2571): phosphoenolpyruvate-protein phosphotransferase [K08483; EC 2.7.3.9]
- ptsH (EcSMS35_2570): phosphocarrier protein PtsH [K02784]
- EcSMS35_3771: phosphocarrier, HPr family [K02784]
- crr (EcSMS35_2572): PTS system, glucose-specific IIA component [K02777; EC 2.7.1.-]
- ptsG (EcSMS35_2026): PTS system, glucose-specific IIBC component [K02779; EC 2.7.1.199]
- nagE (EcSMS35_0701): PTS system, N-acetylglucosamine-specific IICBA component [K02804; EC 2.7.1.193]
- EcSMS35_2961: PTS system, maltose and glucose-specific IIBC component family protein [K02791; EC 2.7.1.199, 2.7.1.208]
- malX (EcSMS35_1578): PTS system, maltose and glucose-specific IIBC component [K02791; EC 2.7.1.199, 2.7.1.208]
- scrA (EcSMS35_2907): PTS system sucrose-specific EIIBC component ScrA [K02810; EC 2.7.1.211]
- ascF (EcSMS35_2839): PTS system, arbutin-, cellobiose-, and salicin-specific, EIIBC component [K02753; EC 2.7.1.-]
- EcSMS35_4047: PTS system, alpha-glucoside-specific IIBC component [K02750; EC 2.7.1.208, 2.7.1.-]
- treB (EcSMS35_4721): PTS system, trehalose-specific IIBC component [K02819; EC 2.7.1.201]
- murP (EcSMS35_2584): PTS system, N-acetylmuramic acid-specific EIIBC component [K11192; EC 2.7.1.192]
- cmtB (EcSMS35_3075): mannitol-specific cryptic phosphotransferase enzyme IIA component [K02798; EC 2.7.1.197]
- mtlA (EcSMS35_3932): PTS system, mannitol-specific IIABC component [K02800; EC 2.7.1.197]
- EcSMS35_1635: PTS system, lactose/cellobiose-specific family, IIA component [K02759; EC 2.7.1.196, 2.7.1.205]
- chbA (EcSMS35_1455): PTS system, N,N'-diacetylchitobiose-specific EIIA component [K02759; EC 2.7.1.196, 2.7.1.205]
- chbB (EcSMS35_1453): PTS system, N,N'-diacetylchitobiose-specific IIB component [K02760; EC 2.7.1.196, 2.7.1.205]
- EcSMS35_1633: PTS system, lactose/cellobiose family IIB component [K02760; EC 2.7.1.196, 2.7.1.205]
- chbC (EcSMS35_1454): PTS system, N,N'-diacetylchitobiose-specific IIC component [K02761]
- EcSMS35_1634: PTS system, lactose/cellobiose family IIC component [K02761]
- manX (EcSMS35_1371): PTS system, mannose-specific IIAB component [K02794; EC 2.7.1.191]
- manY (EcSMS35_1370): PTS system, mannose-specific IIC component [K02795]
- manZ (EcSMS35_1369): PTS system, mannose-specific IID component [K02796]
- EcSMS35_4480: PTS system, mannose/fructose/sorbose family, IIA component [K02812; EC 2.7.1.206]
- EcSMS35_4479: PTS system, mannose/fructose/sorbose family, IIB component [K02813; EC 2.7.1.206]
- EcSMS35_4478: PTS system, mannose/fructose/sorbose family, IIC component [K02814]
- EcSMS35_4477: PTS system, mannose/fructose/sorbose family, IID component [K02815]
- agaF (EcSMS35_3433): PTS system, mannose/sorbose-specific, IIA component [K02744; EC 2.7.1.-]
- agaV (EcSMS35_3430): PTS system, N-acetylgalactosamine-specific, IIB component [K02745; EC 2.7.1.-]
- agaW (EcSMS35_3431): PTS system, N-acetylgalactosamine-specific, IIC component [K02746]
- agaE (EcSMS35_3432): PTS system N-acetylgalactosamine-specific, IID component [K02747]
- agaB (EcSMS35_3437): PTS system, D galactosamine-specific, IIB component [K10984; EC 2.7.1.-]
- agaC (EcSMS35_3438): PTS system, N-acetylgalactosamine-specific EIIC component [K10985]
- agaD (EcSMS35_3439): PTS system, D-galactosamine-specific, IID component [K10986]
- srlB (EcSMS35_2827): PTS system, glucitol/sorbitol-specific, IIA component [K02781; EC 2.7.1.198]
- srlE (EcSMS35_2826): PTS system, glucitol/sorbitol-specific, IIB component [K02782; EC 2.7.1.198]
- srlA (EcSMS35_2825): PTS system, glucitol/sorbitol-specific, IIC component [K02783]
- gatA (EcSMS35_0970): PTS system, galactitol-specific IIB component [K02773; EC 2.7.1.200]
- EcSMS35_3767: PEP-dependent sugar transporting PTS family, IIA component [K02773; EC 2.7.1.200]
- EcSMS35_3768: PEP-dependent sugar transporting PTS family, IIB component [K02774; EC 2.7.1.200]
- gatB (EcSMS35_0971): PTS system, galactitol-specific IIB component [K02774; EC 2.7.1.200]
- EcSMS35_3769: PEP-dependent sugar transporting PTS family, IIC component [K02775]
- gatC (EcSMS35_0972): PTS system, galactitol-specific IIC component [K02775]
- ulaC (EcSMS35_4666): ascorbate-specific phosphotransferase enzyme IIA component [K02821; EC 2.7.1.194]
- ulaB (EcSMS35_4665): ascorbate-specific phosphotransferase enzyme IIB component [K02822; EC 2.7.1.194]
- ulaA (EcSMS35_4664): ascorbate-specific permease IIC component [K03475]
- fruB (EcSMS35_2316): PTS system fructose-specific phosphotransferase enzyme IIA component [K11183; EC 2.7.1.202]
- ptnE (EcSMS35_4856): phosphoenolpyruvate-protein phosphotransferase PtnE [K23993; EC 2.7.3.9, 2.7.1.202]
- fruA (EcSMS35_2314): PTS system, fructose-specific, IIBC component [K02770; EC 2.7.1.202]
- EcSMS35_3996: PTS system, fructose family, IIA component [K02768; EC 2.7.1.202]
- fruK (EcSMS35_2315): 1-phosphofructokinase [K00882; EC 2.7.1.56]
- ptsP (EcSMS35_2976): phosphoenolpyruvate-protein phosphotransferase [K08484; EC 2.7.3.9]
- ptsO (EcSMS35_3502): phosphocarrier protein NPr [K08485]
- ptsN (EcSMS35_3500): PTS IIA-like nitrogen-regulatory protein PtsN [K02806; EC 2.7.1.-]

This pathway is Phosphotransferase system (PTS) - Escherichia coli SMS-3-5 (environmental).
KEGG pathway ecm02060
Class: Environmental Information Processing > Membrane transport
